One subsystem of 156976.3 (emmamglass/ProbioticsAndWomensHealth), a genome-scale metabolic model of Corynebacterium riegelii: 6 reactions and 8 genes.
The model file names no subsystems; reactions are grouped by the subsystem or pathway that their identifiers have in BiGG, VMH, KEGG or MetaCyc, so a group may be only a fragment of its pathway.
Gene identifiers with a prefix, such as msd:MYSTI_00649, appear to be sequence matches in KEGG and can belong to other species.

reaction | equation | compartment | EC | gene rule | PMID
Cytosol Aminopeptidase | R-S-Cysteinylglycine + H2O <-> R-S-Alanine + Glycine | cytosol | 3.4.11.1, 3.4.11.2, 3.4.11.23 | msd:MYSTI_00649 or cgv:CGLAU_09910 or cuv:CUREI_08095 | -
L-cysteinylglycine dipeptidase | Cys-Gly + H2O <-> Glycine + L-Cysteine | cytosol | 3.4.11.1, 3.4.11.2, 3.4.11.23 | msd:MYSTI_00649 or cgv:CGLAU_09910 or cuv:CUREI_08095 | -
Glutathione Synthase | ATP + Glycine + gamma-Glutamylcysteine -> ADP + Phosphate + GSH + H+ | cytosol | 6.3.2.3 | cmb:CSW64_21155 | -
Gamma-Glutamylcysteine Synthetase | ATP + L-Glutamate + L-Cysteine -> gamma-Glutamylcysteine + ADP + Phosphate + H+ | cytosol | 6.3.2.2 | cgv:CGLAU_10930 or rrz:CS378_02345 | -
Isocitrate Dehydrogenase (Nadp+) | NADP + Isocitrate -> NADPH + CO2 + 2-Oxoglutarate | cytosol | 1.1.1.42 | cii:CIMIT_02445 | -
S-adenosylmethioninamine:cadaverine 3-aminopropyltransferase | Cadaverine + S-Adenosylmethioninamine <-> Aminopropylcadaverine + H+ + 5-Methylthioadenosine | cytosol | 2.5.1.16 | tco:Theco_1036 | -

Subsystem: Glutathione metabolism